Biosynthesis of cofactors - Mucinivorans hirudinis
KEGG pathway rbc01240
Organism: Mucinivorans hirudinis (Prokaryotes > Bacteria > Bacteroidota > Mucinivorans)
Projected from a reference pathway through KEGG orthologs, so not all of it need apply to this organism.
Class: Pathway map

[Cobalamin biosynthesis, cobyrinate a,c-diamide => cobalamin (module M00122, complete in this genome)]
(1) Cob(II)yrinate a,c diamide => Adenosyl cobyrinate a,c diamide. 2 ATP + 2 Cob(II)yrinate a,c diamide + [Reduced NADPH---hemoprotein reductase] <=> 2 Triphosphate + 2 Adenosyl cobyrinate a,c diamide + [Oxidized NADPH---hemoprotein reductase] (R12184, EC 2.5.1.17). Catalysed by cob(I)alamin adenosyltransferase: BN938_2087; cob(I)alamin adenosyltransferase: BN938_2400.
(2) Adenosyl cobyrinate a,c diamide => Adenosyl cobyrinate hexaamide. Adenosyl cobyrinate a,c diamide + 4 L-Glutamine + 4 ATP + 4 H2O <=> Adenosyl cobyrinate hexaamide + 4 L-Glutamate + 4 Orthophosphate + 4 ADP (R05225, EC 6.3.5.10). Catalysed by adenosylcobyric acid synthase: BN938_2757.
(3) Adenosyl cobyrinate hexaamide => Adenosyl cobinamide. ATP + Adenosyl cobyrinate hexaamide + (R)-1-Aminopropan-2-ol <=> ADP + Orthophosphate + Adenosyl cobinamide (R07302, EC 6.3.1.10). Catalysed by adenosylcobinamide-phosphate synthase: BN938_2755.
(4) Adenosyl cobinamide => Adenosyl cobinamide phosphate. Adenosyl cobinamide + ATP <=> Adenosyl cobinamide phosphate + ADP (R05221, EC 2.7.1.156). Catalysed by adenosylcobinamide kinase / adenosylcobinamide-phosphate guanylyltransferase: BN938_2407. Alternatively: Adenosyl cobinamide + GTP <=> Adenosyl cobinamide phosphate + GDP (R06558, EC 2.7.1.156). Catalysed by adenosylcobinamide kinase / adenosylcobinamide-phosphate guanylyltransferase: BN938_2407.
* Alternative to steps 3-4: Adenosyl cobyrinate hexaamide => Adenosyl cobinamide phosphate. Adenosyl cobyrinate hexaamide + D-1-Aminopropan-2-ol O-phosphate + ATP <=> Adenosyl cobinamide phosphate + ADP + Orthophosphate (R06529, EC 6.3.1.10). Catalysed by adenosylcobinamide-phosphate synthase: BN938_2755.
(5) Adenosyl cobinamide phosphate => Adenosine-GDP-cobinamide. Adenosyl cobinamide phosphate + GTP <=> Adenosine-GDP-cobinamide + Diphosphate (R05222, EC 2.7.7.62). Catalysed by adenosylcobinamide kinase / adenosylcobinamide-phosphate guanylyltransferase: BN938_2407.
(6) New starting compound: Dimethylbenzimidazole => N1-(5-Phospho-alpha-D-ribosyl)-5,6-dimethylbenzimidazole. Nicotinate D-ribonucleotide + Dimethylbenzimidazole <=> Nicotinate + N1-(5-Phospho-alpha-D-ribosyl)-5,6-dimethylbenzimidazole + H+ (R04148, EC 2.4.2.21). Catalysed by nicotinate-nucleotide--dimethylbenzimidazole phosphoribosyltransferase: BN938_2408.
(7) N1-(5-Phospho-alpha-D-ribosyl)-5,6-dimethylbenzimidazole => alpha-Ribazole. N1-(5-Phospho-alpha-D-ribosyl)-5,6-dimethylbenzimidazole + H2O <=> alpha-Ribazole + Orthophosphate (R04594, EC 3.1.3.73). Catalysed by alpha-ribazole phosphatase: BN938_2397.
(8) Adenosine-GDP-cobinamide + alpha-Ribazole => Cobamide coenzyme. Cobamide coenzyme + GMP <=> Adenosine-GDP-cobinamide + alpha-Ribazole (R05223, EC 2.7.8.26). Catalysed by adenosylcobinamide-GDP ribazoletransferase: BN938_2398.

[Tetrahydrofolate biosynthesis, GTP => THF (module M00126, complete in this genome)]
(1) GTP => Formamidopyrimidine nucleoside triphosphate. GTP + H2O <=> Formamidopyrimidine nucleoside triphosphate (R00428, EC 3.5.4.16). Catalysed by GTP cyclohydrolase IA: BN938_1510.
(2) Formamidopyrimidine nucleoside triphosphate => 2,5-Diaminopyrimidine nucleoside triphosphate. Formamidopyrimidine nucleoside triphosphate + H2O <=> 2,5-Diaminopyrimidine nucleoside triphosphate + Formate (R05046, EC 3.5.4.16). Catalysed by GTP cyclohydrolase IA: BN938_1510.
(3) 2,5-Diaminopyrimidine nucleoside triphosphate <=> 2,5-Diamino-6-(5'-triphosphoryl-3',4'-trihydroxy-2'-oxopentyl)-amino-4-oxopyrimidine (R05048, EC 3.5.4.16). Catalysed by GTP cyclohydrolase IA: BN938_1510.
(4) 2,5-Diamino-6-(5'-triphosphoryl-3',4'-trihydroxy-2'-oxopentyl)-amino-4-oxopyrimidine => 7,8-Dihydroneopterin 3'-triphosphate. 7,8-Dihydroneopterin 3'-triphosphate + H2O <=> 2,5-Diamino-6-(5'-triphosphoryl-3',4'-trihydroxy-2'-oxopentyl)-amino-4-oxopyrimidine (R04639, EC 3.5.4.16). Catalysed by GTP cyclohydrolase IA: BN938_1510.
(5) 7,8-Dihydroneopterin 3'-triphosphate => Dihydroneopterin phosphate. Reaction R04638. No gene is listed for this step.
(6) Dihydroneopterin phosphate => 7,8-Dihydroneopterin. Reaction R04621. No gene is listed for this step.
* Alternative to steps 5-6: 7,8-Dihydroneopterin 3'-triphosphate => 7,8-Dihydroneopterin. 7,8-Dihydroneopterin 3'-triphosphate + 3 H2O <=> 7,8-Dihydroneopterin + 3 Orthophosphate (R04620, EC 3.1.3.1). Catalysed by alkaline phosphatase: BN938_0279.
(7) 7,8-Dihydroneopterin => 6-(Hydroxymethyl)-7,8-dihydropterin. 7,8-Dihydroneopterin <=> Glycolaldehyde + 6-(Hydroxymethyl)-7,8-dihydropterin (R03504, EC 4.1.2.25). Catalysed by 7,8-dihydroneopterin aldolase/epimerase/oxygenase: BN938_2876.
(8) 6-(Hydroxymethyl)-7,8-dihydropterin => 6-Hydroxymethyl-7,8-dihydropterin diphosphate. ATP + 6-(Hydroxymethyl)-7,8-dihydropterin <=> AMP + 6-Hydroxymethyl-7,8-dihydropterin diphosphate (R03503, EC 2.7.6.3). Catalysed by 2-amino-4-hydroxy-6-hydroxymethyldihydropteridine diphosphokinase: BN938_1173.
(9) From the product of step 7: 6-(Hydroxymethyl)-7,8-dihydropterin => Dihydropteroate. 6-(Hydroxymethyl)-7,8-dihydropterin + 4-Aminobenzoate <=> Dihydropteroate + H2O (R03066, EC 2.5.1.15). Catalysed by dihydropteroate synthase: BN938_2375.
(10) From the product of step 8: 6-Hydroxymethyl-7,8-dihydropterin diphosphate => Dihydropteroate. 6-Hydroxymethyl-7,8-dihydropterin diphosphate + 4-Aminobenzoate <=> Diphosphate + Dihydropteroate (R03067, EC 2.5.1.15). Catalysed by dihydropteroate synthase: BN938_2375.
(11) Dihydropteroate => Dihydrofolate. ATP + Dihydropteroate + L-Glutamate <=> ADP + Orthophosphate + Dihydrofolate (R02237, EC 6.3.2.12, 6.3.2.17). Catalysed by dihydrofolate synthase / folylpolyglutamate synthase: BN938_1949.
(12) Dihydrofolate <=> Tetrahydrofolate. Tetrahydrofolate + NAD+ <=> Dihydrofolate + NADH + H+ (R00936, EC 1.5.1.3). Catalysed by dihydrofolate reductase: BN938_3055. Alternatively: Tetrahydrofolate + NADP+ <=> Dihydrofolate + NADPH + H+ (R00939, EC 1.5.1.3). Catalysed by dihydrofolate reductase: BN938_3055.

[De novo pyrimidine biosynthesis, glutamine (+ PRPP) => UMP (module M00051, complete in this genome)]
(1) L-Glutamine => Carbamoyl phosphate. 2 ATP + L-Glutamine + HCO3- + H2O <=> 2 ADP + Orthophosphate + L-Glutamate + Carbamoyl phosphate (R00575, EC 6.3.5.5). Catalysed by carbamoyl-phosphate synthase large subunit: BN938_2389; carbamoyl-phosphate synthase small subunit: BN938_2948.
(2) Carbamoyl phosphate => N-Carbamoyl-L-aspartate. Carbamoyl phosphate + L-Aspartate <=> Orthophosphate + N-Carbamoyl-L-aspartate (R01397, EC 2.1.3.2). Catalysed by aspartate carbamoyltransferase catalytic subunit: BN938_1677; aspartate carbamoyltransferase regulatory subunit: BN938_0025.
(3) N-Carbamoyl-L-aspartate => (S)-Dihydroorotate. (S)-Dihydroorotate + H2O <=> N-Carbamoyl-L-aspartate (R01993, EC 3.5.2.3). Catalysed by dihydroorotase: BN938_0023.
(4) (S)-Dihydroorotate => Orotate. (S)-Dihydroorotate + Fumarate <=> Orotate + Succinate (R01867, EC 1.3.98.1). Catalysed by dihydroorotate dehydrogenase (fumarate): BN938_0026. Alternatively: (S)-Dihydroorotate + Quinone <=> Orotate + Hydroquinone (R01868, EC 1.3.5.2). Catalysed by dihydroorotate dehydrogenase: BN938_0169.
(5) Orotate + 5-Phospho-alpha-D-ribose 1-diphosphate => Orotidine 5'-phosphate. Orotidine 5'-phosphate + Diphosphate <=> Orotate + 5-Phospho-alpha-D-ribose 1-diphosphate (R01870, EC 2.4.2.10). Catalysed by orotate phosphoribosyltransferase: BN938_2572.
(6) Orotidine 5'-phosphate => UMP. Orotidine 5'-phosphate <=> UMP + CO2 (R00965, EC 4.1.1.23). Catalysed by orotidine-5'-phosphate decarboxylase: BN938_0966.

[Menaquinone biosynthesis, futalosine pathway (module M00930, complete in this genome)]
(1) Chorismate => 3-[(1-Carboxyvinyl)oxy]benzoate. Chorismate <=> 3-[(1-Carboxyvinyl)oxy]benzoate + H2O (R10666, EC 4.2.1.151). Catalysed by chorismate dehydratase: BN938_2323.
(2) 3-[(1-Carboxyvinyl)oxy]benzoate => 6-Amino-6-deoxyfutalosine. S-Adenosyl-L-methionine + 3-[(1-Carboxyvinyl)oxy]benzoate + H2O <=> 6-Amino-6-deoxyfutalosine + L-Methionine + HCO3- (R10667, EC 2.5.1.120). Catalysed by aminodeoxyfutalosine synthase: BN938_0143.
(3) 6-Amino-6-deoxyfutalosine => Futalosine. 6-Amino-6-deoxyfutalosine + H2O <=> Futalosine + Ammonia (R10695, EC 3.5.4.40). Catalysed by aminodeoxyfutalosine deaminase: BN938_1024.
(4) Futalosine => Dehypoxanthine futalosine. Futalosine + H2O <=> Dehypoxanthine futalosine + Hypoxanthine (R08587, EC 3.2.2.26). Catalysed by futalosine hydrolase: BN938_0240.
(5) Dehypoxanthine futalosine => Cyclic dehypoxanthine futalosine. Dehypoxanthine futalosine + S-Adenosyl-L-methionine <=> Cyclic dehypoxanthine futalosine + 5'-Deoxyadenosine + L-Methionine (R08588, EC 1.21.98.1). Catalysed by cyclic dehypoxanthinyl futalosine synthase: BN938_2019.
(6) Cyclic dehypoxanthine futalosine => 1,4-Dihydroxy-6-naphthoate. Cyclic dehypoxanthine futalosine <=> 1,4-Dihydroxy-6-naphthoate + Glycerone (R08589, EC 4.1.99.29). Catalysed by 5,8-dihydroxy-2-naphthoate synthase: BN938_1528.

[Pyrimidine ribonucleotide biosynthesis, UMP => UDP/UTP,CDP/CTP (module M00052, complete in this genome)]
(1) UMP <=> UDP. ATP + UMP <=> ADP + UDP (R00158, EC 2.7.4.22). Catalysed by uridylate kinase: BN938_1896.
(2) UDP <=> UTP. ATP + UDP <=> ADP + UTP (R00156, EC 2.7.4.6). Catalysed by nucleoside-diphosphate kinase: BN938_2318.
(3) UTP => CTP. ATP + UTP + Ammonia <=> ADP + Orthophosphate + CTP (R00571, EC 6.3.4.2). Catalysed by CTP synthase: BN938_1651. Alternatively: ATP + UTP + L-Glutamine + H2O <=> ADP + Orthophosphate + CTP + L-Glutamate (R00573, EC 6.3.4.2). Catalysed by CTP synthase: BN938_1651.
(4) CTP <=> CDP. ATP + CDP <=> ADP + CTP (R00570, EC 2.7.4.6). Catalysed by nucleoside-diphosphate kinase: BN938_2318.

[NAD biosynthesis, aspartate => quinolinate => NAD (module M00115, complete in this genome)]
(1) L-Aspartate => Iminoaspartate. L-Aspartate + Oxygen <=> Iminoaspartate + Hydrogen peroxide (R00481, EC 1.4.3.16). Catalysed by L-aspartate oxidase: BN938_2135.
(2) Iminoaspartate => Quinolinate. Quinolinate + 2 H2O + Orthophosphate <=> Iminoaspartate + Glycerone phosphate (R04292, EC 2.5.1.72). Catalysed by quinolinate synthase: BN938_1636.
(3) Quinolinate => Nicotinate D-ribonucleotide. Nicotinate D-ribonucleotide + Diphosphate + CO2 <=> Quinolinate + 5-Phospho-alpha-D-ribose 1-diphosphate (R03348, EC 2.4.2.19). Catalysed by nicotinate-nucleotide pyrophosphorylase (carboxylating): BN938_2893.
(4) Nicotinate D-ribonucleotide => Deamino-NAD+. ATP + Nicotinate D-ribonucleotide <=> Diphosphate + Deamino-NAD+ (R03005, EC 2.7.7.18). Catalysed by nicotinate-nucleotide adenylyltransferase: BN938_0956.
(5) Deamino-NAD+ => NAD+. ATP + Deamino-NAD+ + L-Glutamine + H2O <=> AMP + Diphosphate + NAD+ + L-Glutamate (R00257, EC 6.3.5.1). Catalysed by NAD+ synthase (glutamine-hydrolysing): BN938_2944.

[Coenzyme A biosynthesis, pantothenate => CoA (module M00120, complete in this genome)]
(1) Pantothenate => D-4'-Phosphopantothenate. ATP + Pantothenate <=> ADP + D-4'-Phosphopantothenate (R03018, EC 2.7.1.33). Catalysed by type III pantothenate kinase: BN938_1518.
(2) D-4'-Phosphopantothenate => (R)-4'-Phosphopantothenoyl-L-cysteine. CTP + D-4'-Phosphopantothenate + L-Cysteine <=> CMP + Diphosphate + (R)-4'-Phosphopantothenoyl-L-cysteine (R04231, EC 6.3.2.5). Catalysed by phosphopantothenoylcysteine decarboxylase / phosphopantothenate---cysteine ligase: BN938_2761.
(3) (R)-4'-Phosphopantothenoyl-L-cysteine => Pantetheine 4'-phosphate. (R)-4'-Phosphopantothenoyl-L-cysteine <=> Pantetheine 4'-phosphate + CO2 (R03269, EC 4.1.1.36). Catalysed by phosphopantothenoylcysteine decarboxylase / phosphopantothenate---cysteine ligase: BN938_2761.
(4) Pantetheine 4'-phosphate => Dephospho-CoA. ATP + Pantetheine 4'-phosphate <=> Diphosphate + Dephospho-CoA (R03035, EC 2.7.7.3). Catalysed by pantetheine-phosphate adenylyltransferase: BN938_0235.
(5) Dephospho-CoA => CoA. ATP + Dephospho-CoA <=> ADP + CoA (R00130, EC 2.7.1.24). Catalysed by dephospho-CoA kinase: BN938_2115.

[Biotin biosynthesis, pimeloyl-ACP/CoA => biotin (module M00123, complete in this genome)]
(1) Pimeloyl-[acyl-carrier protein] => 8-Amino-7-oxononanoate. Pimeloyl-[acyl-carrier protein] + L-Alanine <=> 8-Amino-7-oxononanoate + Acyl-carrier protein + CO2 (R10124, EC 2.3.1.47). Catalysed by 8-amino-7-oxononanoate synthase: BN938_0230, BN938_1616.
(2) New starting compound: Pimeloyl-CoA => 8-Amino-7-oxononanoate. Pimeloyl-CoA + L-Alanine <=> 8-Amino-7-oxononanoate + CoA + CO2 (R03210, EC 2.3.1.47). Catalysed by 8-amino-7-oxononanoate synthase: BN938_0230, BN938_1616.
(3) 8-Amino-7-oxononanoate => 7,8-Diaminononanoate. S-Adenosyl-L-methionine + 8-Amino-7-oxononanoate <=> S-Adenosyl-4-methylthio-2-oxobutanoate + 7,8-Diaminononanoate (R03231, EC 2.6.1.62). Catalysed by adenosylmethionine---8-amino-7-oxononanoate aminotransferase: BN938_0941.
(4) 7,8-Diaminononanoate => Dethiobiotin. ATP + 7,8-Diaminononanoate + CO2 <=> ADP + Orthophosphate + Dethiobiotin (R03182, EC 6.3.3.3). Catalysed by dethiobiotin synthetase: BN938_0233.
(5) Dethiobiotin => Biotin. Dethiobiotin + Sulfur donor + 2 S-Adenosyl-L-methionine + 2 e- + 2 H+ <=> Biotin + 2 L-Methionine + 2 5'-Deoxyadenosine (R01078, EC 2.8.1.6). Catalysed by biotin synthase: BN938_0062, BN938_2396.

[Thiamine biosynthesis, archaea, AIR (+ NAD+) => TMP/TPP (module M00896, complete in this genome)]
(1) Glycine + NAD+ => ADP-5-ethyl-4-methylthiazole-2-carboxylate. NAD+ + Glycine + Hydrogen sulfide <=> Nicotinamide + ADP-5-ethyl-4-methylthiazole-2-carboxylate + 3 H2O (R12026, EC 2.4.2.59). Catalysed by sulfide-dependent adenosine diphosphate thiazole synthase: BN938_1539.
(2) ADP-5-ethyl-4-methylthiazole-2-carboxylate => 2-(2-Carboxy-4-methylthiazol-5-yl)ethyl phosphate. Reaction R10711. No gene is listed for this step.
(3) New starting compound: Aminoimidazole ribotide => 4-Amino-2-methyl-5-(phosphooxymethyl)pyrimidine. Aminoimidazole ribotide + S-Adenosyl-L-methionine <=> 4-Amino-2-methyl-5-(phosphooxymethyl)pyrimidine + 5'-Deoxyadenosine + L-Methionine + Formate + CO (R03472, EC 4.1.99.17). Catalysed by phosphomethylpyrimidine synthase: BN938_1882.
(4) 4-Amino-2-methyl-5-(phosphooxymethyl)pyrimidine => 4-Amino-5-hydroxymethyl-2-methylpyrimidine diphosphate. ATP + 4-Amino-2-methyl-5-(phosphooxymethyl)pyrimidine <=> ADP + 4-Amino-5-hydroxymethyl-2-methylpyrimidine diphosphate (R04509, EC 2.7.4.7). Catalysed by hydroxymethylpyrimidine/phosphomethylpyrimidine kinase: BN938_3007.
(5) 4-Amino-5-hydroxymethyl-2-methylpyrimidine diphosphate + 2-(2-Carboxy-4-methylthiazol-5-yl)ethyl phosphate => Thiamin monophosphate. 4-Amino-5-hydroxymethyl-2-methylpyrimidine diphosphate + 2-(2-Carboxy-4-methylthiazol-5-yl)ethyl phosphate <=> Thiamin monophosphate + Diphosphate + CO2 (R10712, EC 2.5.1.3). Catalysed by thiamine-phosphate pyrophosphorylase: BN938_0254, BN938_1538.
(6) Thiamin monophosphate => Thiamin diphosphate. ATP + Thiamin monophosphate <=> ADP + Thiamin diphosphate (R00617, EC 2.7.4.16). Catalysed by thiamine-monophosphate kinase: BN938_0255, BN938_1478.

[Adenine ribonucleotide biosynthesis, IMP => ADP,ATP (module M00049, complete in this genome)]
(1) IMP => N6-(1,2-Dicarboxyethyl)-AMP. GTP + IMP + L-Aspartate <=> GDP + Orthophosphate + N6-(1,2-Dicarboxyethyl)-AMP (R01135, EC 6.3.4.4). Catalysed by adenylosuccinate synthase: BN938_3016.
(2) N6-(1,2-Dicarboxyethyl)-AMP => AMP. N6-(1,2-Dicarboxyethyl)-AMP <=> Fumarate + AMP (R01083, EC 4.3.2.2). Catalysed by adenylosuccinate lyase: BN938_0179.
(3) AMP => ADP. ATP + AMP <=> 2 ADP (R00127, EC 2.7.4.3). Catalysed by adenylate kinase: BN938_1032.
(4) ADP => ATP. ATP + NDP <=> ADP + Nucleoside triphosphate (R00331, EC 2.7.4.6). Catalysed by nucleoside-diphosphate kinase: BN938_2318.

[Lipoic acid biosynthesis, plants and bacteria, octanoyl-ACP => dihydrolipoyl-E2/H (module M00881, complete in this genome)]
(1) Octanoyl-[acp] => [Lipoyl-carrier protein E2]-N6-octanoyl-L-lysine. Octanoyl-[acp] + Lipoyl-carrier protein E2 <=> [Lipoyl-carrier protein E2]-N6-octanoyl-L-lysine + Acyl-carrier protein (R12427, EC 2.3.1.181). Catalysed by lipoyl(octanoyl) transferase: BN938_2387.
(2) [Lipoyl-carrier protein E2]-N6-octanoyl-L-lysine => Enzyme N6-(dihydrolipoyl)lysine. [Lipoyl-carrier protein E2]-N6-octanoyl-L-lysine + [Fe-S] cluster scaffold protein carrying a [4Fe-4S]2+ cluster + 2 S-Adenosyl-L-methionine + 2 Reduced [2Fe-2S] ferredoxin + 8 H+ <=> Enzyme N6-(dihydrolipoyl)lysine + [Fe-S] cluster scaffold protein + 2 Hydrogen sulfide + 4 Fe2+ + 2 L-Methionine + 2 5'-Deoxyadenosine + 2 Oxidized [2Fe-2S] ferredoxin (R12423, EC 2.8.1.8). Catalysed by lipoyl synthase: BN938_2386.
(3) From the substrate of step 1: Octanoyl-[acp] => [Glycine cleavage system H]-N6-octanoyl-L-lysine. Octanoyl-[acp] + Glycine cleavage system H <=> [Glycine cleavage system H]-N6-octanoyl-L-lysine + Acyl-carrier protein (R12428, EC 2.3.1.181). Catalysed by lipoyl(octanoyl) transferase: BN938_2387.
(4) [Glycine cleavage system H]-N6-octanoyl-L-lysine => Dihydrolipoylprotein. [Glycine cleavage system H]-N6-octanoyl-L-lysine + [Fe-S] cluster scaffold protein carrying a [4Fe-4S]2+ cluster + 2 S-Adenosyl-L-methionine + 2 Reduced [2Fe-2S] ferredoxin + 8 H+ <=> Dihydrolipoylprotein + [Fe-S] cluster scaffold protein + 2 Hydrogen sulfide + 4 Fe2+ + 2 L-Methionine + 2 5'-Deoxyadenosine + 2 Oxidized [2Fe-2S] ferredoxin (R12424, EC 2.8.1.8). Catalysed by lipoyl synthase: BN938_2386.

[Riboflavin biosynthesis, plants and bacteria, GTP => riboflavin/FMN/FAD (module M00125, partly present)]
(1) GTP => 2,5-Diamino-6-(5-phospho-D-ribosylamino)pyrimidin-4(3H)-one. GTP + 4 H2O <=> Formate + 2,5-Diamino-6-(5-phospho-D-ribosylamino)pyrimidin-4(3H)-one + 2 Orthophosphate (R00425, EC 3.5.4.25). Catalysed by 3,4-dihydroxy 2-butanone 4-phosphate synthase / GTP cyclohydrolase II: BN938_0014.
(2) 2,5-Diamino-6-(5-phospho-D-ribosylamino)pyrimidin-4(3H)-one => 5-Amino-6-(5'-phosphoribosylamino)uracil. 2,5-Diamino-6-(5-phospho-D-ribosylamino)pyrimidin-4(3H)-one + H2O <=> 5-Amino-6-(5'-phosphoribosylamino)uracil + Ammonia (R03459, EC 3.5.4.26). Catalysed by diaminohydroxyphosphoribosylaminopyrimidine deaminase / 5-amino-6-(5-phosphoribosylamino)uracil reductase: BN938_2979.
(3) 5-Amino-6-(5'-phosphoribosylamino)uracil => 5-Amino-6-(5'-phospho-D-ribitylamino)uracil. 5-Amino-6-(5'-phospho-D-ribitylamino)uracil + NADP+ <=> 5-Amino-6-(5'-phosphoribosylamino)uracil + NADPH + H+ (R03458, EC 1.1.1.193). Catalysed by diaminohydroxyphosphoribosylaminopyrimidine deaminase / 5-amino-6-(5-phosphoribosylamino)uracil reductase: BN938_2979.
(4) 5-Amino-6-(5'-phospho-D-ribitylamino)uracil => 5-Amino-6-(1-D-ribitylamino)uracil. Reaction R07280. No gene is listed for this step.
(5) New starting compound: D-Ribulose 5-phosphate => L-3,4-Dihydroxybutan-2-one 4-phosphate. D-Ribulose 5-phosphate <=> L-3,4-Dihydroxybutan-2-one 4-phosphate + Formate (R07281, EC 4.1.99.12). Catalysed by 3,4-dihydroxy 2-butanone 4-phosphate synthase / GTP cyclohydrolase II: BN938_0014.
(6) 5-Amino-6-(1-D-ribitylamino)uracil + L-3,4-Dihydroxybutan-2-one 4-phosphate => 6,7-Dimethyl-8-(D-ribityl)lumazine. 5-Amino-6-(1-D-ribitylamino)uracil + L-3,4-Dihydroxybutan-2-one 4-phosphate <=> 6,7-Dimethyl-8-(D-ribityl)lumazine + 2 H2O + Orthophosphate (R04457, EC 2.5.1.78). Catalysed by 6,7-dimethyl-8-ribityllumazine synthase: BN938_2995.
(7) 6,7-Dimethyl-8-(D-ribityl)lumazine => Riboflavin. 2 6,7-Dimethyl-8-(D-ribityl)lumazine <=> Riboflavin + 5-Amino-6-(1-D-ribitylamino)uracil (R00066, EC 2.5.1.9). Catalysed by riboflavin synthase: BN938_1117.
(8) Riboflavin => FMN. ATP + Riboflavin <=> ADP + FMN (R00549, EC 2.7.1.26). Catalysed by riboflavin kinase / FMN adenylyltransferase: BN938_1980.
(9) FMN => FAD. ATP + FMN <=> Diphosphate + FAD (R00161, EC 2.7.7.2). Catalysed by riboflavin kinase / FMN adenylyltransferase: BN938_1980.

[Pimeloyl-ACP biosynthesis, BioC-BioH pathway, malonyl-ACP => pimeloyl-ACP (module M00572, partly present)]
(1) Malonyl-[acyl-carrier protein] => Malonyl-[acp] methyl ester. S-Adenosyl-L-methionine + Malonyl-[acyl-carrier protein] <=> S-Adenosyl-L-homocysteine + Malonyl-[acp] methyl ester (R09543, EC 2.1.1.197). Catalysed by malonyl-CoA O-methyltransferase: BN938_0232.
(2) Malonyl-[acp] methyl ester => 3-Ketoglutaryl-[acp] methyl ester. Malonyl-[acp] methyl ester + Malonyl-[acyl-carrier protein] <=> 3-Ketoglutaryl-[acp] methyl ester + CO2 + Acyl-carrier protein (R10115, EC 2.3.1.179). Catalysed by 3-oxoacyl-[acyl-carrier-protein] synthase II: BN938_2042.
(3) 3-Ketoglutaryl-[acp] methyl ester => 3-Hydroxyglutaryl-[acp] methyl ester. 3-Ketoglutaryl-[acp] methyl ester + NADPH + H+ <=> 3-Hydroxyglutaryl-[acp] methyl ester + NADP+ (R10116, EC 1.1.1.100). Catalysed by 3-oxoacyl-[acyl-carrier protein] reductase: BN938_0853.
(4) 3-Hydroxyglutaryl-[acp] methyl ester => Enoylglutaryl-[acp] methyl ester. Reaction R10117. No gene is listed for this step.
(5) Enoylglutaryl-[acp] methyl ester => Glutaryl-[acp] methyl ester. Enoylglutaryl-[acp] methyl ester + NADPH + H+ <=> Glutaryl-[acp] methyl ester + NADP+ (R10118, EC 1.3.1.10). Catalysed by enoyl-[acyl-carrier protein] reductase I: BN938_2781.
(6) Glutaryl-[acp] methyl ester => 3-Ketopimeloyl-[acp] methyl ester. Glutaryl-[acp] methyl ester + Malonyl-[acyl-carrier protein] <=> 3-Ketopimeloyl-[acp] methyl ester + CO2 + Acyl-carrier protein (R10119, EC 2.3.1.179). Catalysed by 3-oxoacyl-[acyl-carrier-protein] synthase II: BN938_2042.
(7) 3-Ketopimeloyl-[acp] methyl ester => 3-Hydroxypimeloyl-[acp] methyl ester. 3-Ketopimeloyl-[acp] methyl ester + NADPH + H+ <=> 3-Hydroxypimeloyl-[acp] methyl ester + NADP+ (R10120, EC 1.1.1.100). Catalysed by 3-oxoacyl-[acyl-carrier protein] reductase: BN938_0853.
(8) 3-Hydroxypimeloyl-[acp] methyl ester => Enoylpimeloyl-[acp] methyl ester. Reaction R10121. No gene is listed for this step.
(9) Enoylpimeloyl-[acp] methyl ester => Pimeloyl-[acyl-carrier protein] methyl ester. Enoylpimeloyl-[acp] methyl ester + NADPH + H+ <=> Pimeloyl-[acyl-carrier protein] methyl ester + NADP+ (R10122, EC 1.3.1.10). Catalysed by enoyl-[acyl-carrier protein] reductase I: BN938_2781.
(10) Pimeloyl-[acyl-carrier protein] methyl ester => Pimeloyl-[acyl-carrier protein]. Pimeloyl-[acyl-carrier protein] methyl ester + H2O <=> Pimeloyl-[acyl-carrier protein] + Methanol (R09725, EC 3.1.1.85). Catalysed by pimeloyl-[acyl-carrier protein] methyl ester esterase: BN938_0231.

[Pantothenate biosynthesis, valine/L-aspartate => pantothenate (module M00119, partly present)]
(1) L-Valine <=> 3-Methyl-2-oxobutanoic acid. L-Valine + 2-Oxoglutarate <=> 3-Methyl-2-oxobutanoic acid + L-Glutamate (R01214, EC 2.6.1.42). Catalysed by branched-chain amino acid aminotransferase: BN938_1108.
(2) 3-Methyl-2-oxobutanoic acid => 2-Dehydropantoate. 5,10-Methylenetetrahydrofolate + 3-Methyl-2-oxobutanoic acid + H2O <=> Tetrahydrofolate + 2-Dehydropantoate (R01226, EC 2.1.2.11). Catalysed by 3-methyl-2-oxobutanoate hydroxymethyltransferase: BN938_2086.
(3) 2-Dehydropantoate => (R)-Pantoate. Reaction R02472. No gene is listed for this step.
(4) New starting compound: L-Aspartate => beta-Alanine. L-Aspartate <=> beta-Alanine + CO2 (R00489, EC 4.1.1.11). Catalysed by aspartate 1-decarboxylase: BN938_2390.
(5) (R)-Pantoate + beta-Alanine => Pantothenate. ATP + (R)-Pantoate + beta-Alanine <=> AMP + Diphosphate + Pantothenate (R02473, EC 6.3.2.1). Catalysed by pantoate--beta-alanine ligase: BN938_2391.

[C1-unit interconversion, prokaryotes (module M00140, partly present)]
(1) Tetrahydrofolate => 5,10-Methylenetetrahydrofolate. 5,10-Methylenetetrahydrofolate + Glycine + H2O <=> Tetrahydrofolate + L-Serine (R00945, EC 2.1.2.1). Catalysed by glycine hydroxymethyltransferase: BN938_2027.
(2) 5,10-Methylenetetrahydrofolate <=> 5,10-Methenyltetrahydrofolate. 5,10-Methylenetetrahydrofolate + NADP+ <=> 5,10-Methenyltetrahydrofolate + NADPH (R01220, EC 1.5.1.5). Catalysed by methylenetetrahydrofolate dehydrogenase (NADP+) / methenyltetrahydrofolate cyclohydrolase: BN938_1274.
(3) 5,10-Methenyltetrahydrofolate <=> 10-Formyltetrahydrofolate. 5,10-Methenyltetrahydrofolate + H2O <=> 10-Formyltetrahydrofolate + H+ (R01655, EC 3.5.4.9). Catalysed by methylenetetrahydrofolate dehydrogenase (NADP+) / methenyltetrahydrofolate cyclohydrolase: BN938_1274.
(4) 10-Formyltetrahydrofolate => Tetrahydrofolate. Reaction R00943. No gene is listed for this step.

[Further reactions]
* L-Glutamate => L-Glutamyl-tRNA(Glu). tRNA(Glu) + L-Glutamate + ATP <=> L-Glutamyl-tRNA(Glu) + Diphosphate + AMP (R05578, EC 6.1.1.17). Catalysed by glutamyl-tRNA synthetase: BN938_0832.
* Hydroxymethylbilane => Uroporphyrinogen III. Hydroxymethylbilane <=> Uroporphyrinogen III + H2O (R03165, EC 4.2.1.75). Catalysed by uroporphyrinogen-III synthase: BN938_1584.
* L-Tyrosine => Iminoglycine. L-Tyrosine + S-Adenosyl-L-methionine + Reduced acceptor <=> Iminoglycine + 4-Cresol + 5'-Deoxyadenosine + L-Methionine + Acceptor (R10246, EC 4.1.99.19). Catalysed by 2-iminoacetate synthase: BN938_0742.
* Demethylmenaquinol => Menaquinol. Demethylmenaquinol + S-Adenosyl-L-methionine <=> Menaquinol + S-Adenosyl-L-homocysteine (R09736, EC 2.1.1.163). Catalysed by demethylmenaquinone methyltransferase / 2-methoxy-6-polyprenyl-1,4-benzoquinol methylase: BN938_1029.
* 4-Hydroxybenzoate + all-trans-Polyprenyl diphosphate => 4-Hydroxy-3-polyprenylbenzoate. all-trans-Polyprenyl diphosphate + 4-Hydroxybenzoate <=> 4-Hydroxy-3-polyprenylbenzoate + Diphosphate (R05000, EC 2.5.1.39). Catalysed by 4-hydroxybenzoate polyprenyltransferase: BN938_0276.
* 4-Hydroxy-3-polyprenylbenzoate => 2-Polyprenylphenol. 2-Polyprenylphenol + CO2 <=> 4-Hydroxy-3-polyprenylbenzoate (R04985, EC 4.1.1.98). Catalysed by 4-hydroxy-3-polyprenylbenzoate decarboxylase: BN938_0022; flavin prenyltransferase: BN938_1931.
* 2-Methoxy-6-all-trans-polyprenyl-1,4-benzoquinol => 5-Methoxy-2-methyl-3-(all-trans-polyprenyl)benzene-1,4-diol. S-Adenosyl-L-methionine + 2-Methoxy-6-all-trans-polyprenyl-1,4-benzoquinol <=> S-Adenosyl-L-homocysteine + 5-Methoxy-2-methyl-3-(all-trans-polyprenyl)benzene-1,4-diol (R09737, EC 2.1.1.201). Catalysed by demethylmenaquinone methyltransferase / 2-methoxy-6-polyprenyl-1,4-benzoquinol methylase: BN938_1029.
* D-Fructose 6-phosphate => D-Mannose 6-phosphate. D-Mannose 6-phosphate <=> D-Fructose 6-phosphate (R00772, EC 5.3.1.8). Catalysed by mannose-6-phosphate isomerase: BN938_2960.
* UDP-glucose => UDP-glucuronate. UDP-glucose + H2O + 2 NAD+ <=> UDP-glucuronate + 2 NADH + 2 H+ (R00286, EC 1.1.1.22). Catalysed by UDPglucose 6-dehydrogenase: BN938_2811.
* 4-Phospho-D-erythronate <=> 2-Oxo-3-hydroxy-4-phosphobutanoate. 4-Phospho-D-erythronate + NAD+ <=> 2-Oxo-3-hydroxy-4-phosphobutanoate + NADH + H+ (R04210, EC 1.1.1.290). Catalysed by erythronate-4-phosphate dehydrogenase: BN938_2257.
* 2-Oxo-3-hydroxy-4-phosphobutanoate <=> O-Phospho-4-hydroxy-L-threonine. O-Phospho-4-hydroxy-L-threonine + 2-Oxoglutarate <=> 2-Oxo-3-hydroxy-4-phosphobutanoate + L-Glutamate (R05085, EC 2.6.1.52). Catalysed by phosphoserine aminotransferase: BN938_2223.
* 3-Amino-2-oxopropyl phosphate => Pyridoxine phosphate. 3-Amino-2-oxopropyl phosphate + 1-Deoxy-D-xylulose 5-phosphate <=> Pyridoxine phosphate + Orthophosphate + 2 H2O (R05838, EC 2.6.99.2). Catalysed by pyridoxine 5-phosphate synthase: BN938_3013.
* Thiamin monophosphate => Thiamine. Thiamin monophosphate + H2O <=> Thiamine + Orthophosphate (R02135, EC 3.1.3.1). Catalysed by alkaline phosphatase: BN938_0279.
* 8-Amino-7-(carboxyamino)nonanoate => Dethiobiotin. 8-Amino-7-(carboxyamino)nonanoate + ATP <=> Dethiobiotin + ADP + Orthophosphate (R12934, EC 6.3.3.3). Catalysed by dethiobiotin synthetase: BN938_0233.
* Chorismate => 4-Amino-4-deoxychorismate. Chorismate + L-Glutamine <=> 4-Amino-4-deoxychorismate + L-Glutamate (R01716, EC 2.6.1.85). Catalysed by para-aminobenzoate synthetase component II: BN938_0041; para-aminobenzoate synthetase component I: BN938_0040.
* 4-Amino-4-deoxychorismate => 4-Aminobenzoate. 4-Amino-4-deoxychorismate <=> 4-Aminobenzoate + Pyruvate (R05553, EC 4.1.3.38). Catalysed by 4-amino-4-deoxychorismate lyase: BN938_0039.
* GTP => 7,8-Dihydroneopterin 3'-triphosphate. GTP + H2O <=> 7,8-Dihydroneopterin 3'-triphosphate + Formate (R00424, EC 3.5.4.16). Catalysed by GTP cyclohydrolase IA: BN938_1510.
* 7,8-Dihydroneopterin 3'-triphosphate => 6-Pyruvoyltetrahydropterin. 7,8-Dihydroneopterin 3'-triphosphate <=> 6-Pyruvoyltetrahydropterin + Triphosphate (R04286, EC 4.2.3.12). Catalysed by 6-pyruvoyltetrahydropterin/6-carboxytetrahydropterin synthase: BN938_1915.
* 4-Methyl-5-(2-phosphooxyethyl)thiazole + 4-Amino-5-hydroxymethyl-2-methylpyrimidine diphosphate => Thiamin monophosphate. 4-Amino-5-hydroxymethyl-2-methylpyrimidine diphosphate + 4-Methyl-5-(2-phosphooxyethyl)thiazole <=> Diphosphate + Thiamin monophosphate (R03223, EC 2.5.1.3). Catalysed by thiamine-phosphate pyrophosphorylase: BN938_0254, BN938_1538.
* NAD+ => NADP+. ATP + NAD+ <=> ADP + NADP+ (R00104, EC 2.7.1.23). Catalysed by NAD+ kinase: BN938_3012.
* Dihydrofolate <=> Folate. Dihydrofolate + NAD+ <=> Folate + NADH + H+ (R02235, EC 1.5.1.3). Catalysed by dihydrofolate reductase: BN938_3055.
* Folate => Tetrahydrofolate. Tetrahydrofolate + 2 NAD+ <=> Folate + 2 NADH + 2 H+ (R00937, EC 1.5.1.3). Catalysed by dihydrofolate reductase: BN938_3055.
* Tetrahydrofolate <=> THF-L-glutamate. ATP + Tetrahydrofolate + L-Glutamate <=> ADP + Orthophosphate + THF-L-glutamate (R00942, EC 6.3.2.17). Catalysed by dihydrofolate synthase / folylpolyglutamate synthase: BN938_1949.
* Folate => Tetrahydrofolate. Tetrahydrofolate + 2 NADP+ <=> Folate + 2 NADPH + 2 H+ (R00940, EC 1.5.1.3). Catalysed by dihydrofolate reductase: BN938_3055.
* Dihydrofolate <=> Folate. Dihydrofolate + NADP+ <=> Folate + NADPH + H+ (R02236, EC 1.5.1.3). Catalysed by dihydrofolate reductase: BN938_3055.
* 4-Amino-5-hydroxymethyl-2-methylpyrimidine => 4-Amino-2-methyl-5-(phosphooxymethyl)pyrimidine. ATP + 4-Amino-5-hydroxymethyl-2-methylpyrimidine <=> ADP + 4-Amino-2-methyl-5-(phosphooxymethyl)pyrimidine (R03471, EC 2.7.1.49). Catalysed by hydroxymethylpyrimidine/phosphomethylpyrimidine kinase: BN938_3007.
* 5-(2-Hydroxyethyl)-4-methylthiazole => 4-Methyl-5-(2-phosphooxyethyl)thiazole. ATP + 5-(2-Hydroxyethyl)-4-methylthiazole <=> ADP + 4-Methyl-5-(2-phosphooxyethyl)thiazole (R04448, EC 2.7.1.50). Catalysed by hydroxyethylthiazole kinase: BN938_0032.
* Enzyme N6-(dihydrolipoyl)lysine <=> Enzyme N6-(lipoyl)lysine. Enzyme N6-(dihydrolipoyl)lysine + NAD+ <=> Enzyme N6-(lipoyl)lysine + NADH + H+ (R07618, EC 1.8.1.4). Catalysed by dihydrolipoyl dehydrogenase: BN938_0188.
* L-Methionine => S-Adenosyl-L-methionine. Orthophosphate + Diphosphate + S-Adenosyl-L-methionine <=> ATP + L-Methionine + H2O (R00177, EC 2.5.1.6). Catalysed by S-adenosylmethionine synthetase: BN938_0511, BN938_2769.
* Cob(I)alamin => Cobamide coenzyme. ATP + Cob(I)alamin <=> Triphosphate + Cobamide coenzyme (R01492, EC 2.5.1.17). Catalysed by cob(I)alamin adenosyltransferase: BN938_2087; cob(I)alamin adenosyltransferase: BN938_2400.
* 7,8-Dihydrobiopterin => Tetrahydrobiopterin. Tetrahydrobiopterin + NADP+ <=> 7,8-Dihydrobiopterin + NADPH + H+ (R11765, EC 1.5.1.3). Catalysed by dihydrofolate reductase: BN938_3055.
* THF-polyglutamate <=> THF-polyglutamate. ATP + THF-polyglutamate(n) + L-Glutamate <=> ADP + Orthophosphate + THF-polyglutamate(n+1) (R04241, EC 6.3.2.17). Catalysed by dihydrofolate synthase / folylpolyglutamate synthase: BN938_1949.

[Modules complete in this genome]
* Tetrahydrofolate biosynthesis, GTP => THF (M00126)
* Adenine ribonucleotide biosynthesis, IMP => ADP,ATP (M00049)
* De novo pyrimidine biosynthesis, glutamine (+ PRPP) => UMP (M00051)
* Pyrimidine ribonucleotide biosynthesis, UMP => UDP/UTP,CDP/CTP (M00052)
* NAD biosynthesis, aspartate => quinolinate => NAD (M00115)
* Coenzyme A biosynthesis, pantothenate => CoA (M00120)
* Cobalamin biosynthesis, cobyrinate a,c-diamide => cobalamin (M00122)
* Biotin biosynthesis, pimeloyl-ACP/CoA => biotin (M00123)
* Lipoic acid biosynthesis, plants and bacteria, octanoyl-ACP => dihydrolipoyl-E2/H (M00881)
* Thiamine biosynthesis, archaea, AIR (+ NAD+) => TMP/TPP (M00896)
* Menaquinone biosynthesis, futalosine pathway (M00930)
